Aminosugar metabolism in Blautia nov ERR1204049
Subsystem of AGORA2 Blautia nov ERR1204049, a genome-scale metabolic model of Blautia nov ERR1204049, version 2.01. It holds 11 reactions and 14 genes.

reaction | equation | compartment | EC | gene rule | PMID
AGDC: N-Acetylglucosamine-6-Phosphate Deacetylase | N-acetyl-D-glucosamine 6-phosphate(2-) + H2O -> Acetate + D-Glucosamine 6-phosphate | cytosol | 3.5.1.25 | ERR1204049.contigs.RAST.CDS.447 | -
G6PDA: Glucosamine-6-Phosphate Deaminase | D-Glucosamine 6-phosphate + H2O -> D-Fructose 6-phosphate + Ammonium | cytosol | 3.5.99.6 | ERR1204049.contigs.RAST.CDS.547 | -
GF6PTA: Glutamine-Fructose-6-Phosphate Transaminase | D-Fructose 6-phosphate + L-glutamine -> D-Glucosamine 6-phosphate + L-glutamate | cytosol | 2.6.1.16 | ERR1204049.contigs.RAST.CDS.1877 or ERR1204049.contigs.RAST.CDS.1684 | -
CDPGHL: CDPglucose 4,6-hydro-lyase | CDPglucose -> CDP-4-dehydro-6-deoxy-D-glucose + H2O | cytosol | 4.2.1.45 | ERR1204049.contigs.RAST.CDS.1449 | -
UAGDP: UDP-N-Acetylglucosamine Diphosphorylase | N-Acetyl-D-glucosamine 1-phosphate + H+ + UTP -> Diphosphate + UDP-N-acetyl-alpha-D-glucosamine(2-) | cytosol | 2.7.7.23 | ERR1204049.contigs.RAST.CDS.2418 and unknown gene | -
UAG2E: UDP-N-acetylglucosamine 2-epimerase | UDP-N-acetyl-alpha-D-glucosamine(2-) <-> UDP-N-acetyl-D-mannosamine | cytosol | 5.1.3.14 | ERR1204049.contigs.RAST.CDS.1307 | -
UACMAMAT: beta-1,4-N-acetylmannosaminyltransferase | UDP-N-acetyl-D-mannosamine + Undecaprenyl diphospho N-acetyl-glucosamine <-> N-Acetyl-beta-D-mannosaminyl-1,4-N-acetyl-D- glucosaminyldiphosphoundecaprenol + H+ + UDP | cytosol | 2.4.1.187 | - | -
UAG2EMA: UDP-N-acetyl-D-glucosamine 2-epimerase (Hydrolysis) | H2O + UDP-N-acetyl-alpha-D-glucosamine(2-) <-> N-acetyl-D-mannosamine + H+ + UDP | cytosol | 3.2.1.183, 5.1.3.14, 5.1.3.7 | ERR1204049.contigs.RAST.CDS.1307 | -
UAG4E: UDP-N-Acetylglucosamine 4-Epimerase | UDP-N-acetyl-alpha-D-glucosamine(2-) <-> UDP-N-acetyl-D-galactosamine(2-) | cytosol | 5.1.3.7 | ERR1204049.contigs.RAST.CDS.555 or ERR1204049.contigs.RAST.CDS.1456 or ERR1204049.contigs.RAST.CDS.1003 | -
UAGCVT_r: UDP-N-acetylglucosamine 1-carboxyvinyltransferase (EC 2.5.1.7) | Phosphoenolpyruvate + UDP-N-acetyl-alpha-D-glucosamine(2-) <-> phosphate + UDP-N-acetyl-3-O-(1-carboxyvinyl)-D-glucosamine | cytosol | 2.5.1.7 | ERR1204049.contigs.RAST.CDS.3108 or ERR1204049.contigs.RAST.CDS.611 | -
UDPGALM: UDPgalactopyranose mutase | UDP-D-galactose(2-) -> UDP-D-galacto-1,4-furanose | cytosol | 5.4.99.9 | ERR1204049.contigs.RAST.CDS.1886 or ERR1204049.contigs.RAST.CDS.2001 | -